TCA cycle in an organism or community that the file does not name
Subsystem of SRR9206313.asm1 (Gibbons-Lab/2021_microbiome_course_data), a genome-scale metabolic model of an organism or community that the file does not name. It holds 5 reactions and 9 genes.
The model file names no subsystems; reactions are grouped by the subsystem or pathway that their identifiers have in BiGG, VMH, KEGG or MetaCyc, so a group may be only a fragment of its pathway.

1. FRD5, EC 1.3.99.1
   Fumarate + Menaquinol 6 -> Menaquinone 6 + Succinate  (cytosol)
   MetaNetX MNXR99640

2. 2-oxoglutarate synthase (rev) (OOR3r), EC 1.2.7.3
   2-Oxoglutarate + Coenzyme A + Oxidized ferredoxin -> H+ + CO2 + Reduced ferredoxin + Succinyl-CoA  (cytosol)
   Genes: k141_104_78 and k141_104_79
   MetaNetX MNXR102196

3. Pyruvate carboxylase (PC), EC 6.4.1.1
   ATP + Bicarbonate + Pyruvate -> ADP + H+ + Oxaloacetate + Phosphate  (cytosol)
   Genes: k141_108_29 or k141_47_62 or k141_80_23 or k141_80_24 or (k141_108_29 and k141_80_23)
   Rhea 20844, 20845; KEGG R00344; MetaNetX MNXR102391

4. Pyruvate dehydrogenase (dihydrolipoamide dehydrogenase) reversible (PDHcr), EC 1.8.1.4
   Dihydrolipoamide + Nicotinamide adenine dinucleotide -> H+ + Lipoamide + Nicotinamide adenine dinucleotide - reduced  (cytosol)
   Genes: k141_117_31 or k141_25_27 or k141_32_27
   Rhea 33059, 33060; KEGG R01698; MetaNetX MNXR100066

5. Oxoglutarate dehydrogenase (lipoamide) (AKGDa), EC 1.2.4.2
   2-Oxoglutarate + H+ + Lipoamide <-> CO2 + S Succinyldihydrolipoamide  (cytosol)
   MetaNetX MNXR95657

Genes: k141_104_78, k141_104_79, k141_108_29, k141_47_62, k141_80_23, k141_80_24, k141_117_31, k141_25_27, k141_32_27